KBase model GCF_000230275.1: Histidine metabolism
Organism: Acidaminococcus intestini RyC-MR95
15 reactions and 16 genes.
The model file names no subsystems; reactions are grouped by the subsystem or pathway that their identifiers have in BiGG, VMH, KEGG or MetaCyc, so a group may be only a fragment of its pathway.

1. 5-Amino-2-oxopentanoate:2-oxoglutarate aminotransferase, EC 2.6.1.9
   2-Oxoglutarate + L-histidinol-phosphate ⇌ L-Glutamate + imidazole acetol-phosphate  (cytosol)
   Genes: ACIN_RS04230

2. 5-Formiminotetrahydrofolate:L-glutamate N-formiminotransferase, EC 2.1.2.5
   L-Glutamate + 5-Formiminotetrahydrofolate ⇌ Tetrahydrofolate + N-Formimino-L-glutamate  (cytosol)
   Genes: ACIN_RS01330

3. 1-(5-phospho-D-ribosyl)-ATP:diphosphate phospho-alpha-D-ribosyl-transferase, EC 2.4.2.17
   ATP + PRPP → PPi + H+ + Phosphoribosyl-ATP  (cytosol)
   Genes: ACIN_RS04220 or ACIN_RS04215

4. Phosphoribosyl-ATP pyrophosphohydrolase, EC 3.6.1.31
   H2O + Phosphoribosyl-ATP → PPi + 2 H+ + Phosphoribosyl-AMP  (cytosol)
   Genes: ACIN_RS04255

5. 1-(5-phospho-D-ribosyl)-AMP 1,6-hydrolase, EC 3.5.4.19
   H2O + Phosphoribosyl-AMP ⇌ phosphoribosylformiminoaicar-phosphate  (cytosol)
   Genes: ACIN_RS04255

6. N-(5'-Phospho-D-ribosylformimino)-5-amino-1- (5''-phospho-D-ribosyl)-4-imidazolecarboxamide ketol-isomerase, EC 5.3.1.16
   H+ + phosphoribosylformiminoaicar-phosphate ⇌ phosphoribulosylformimino-AICAR-phosphate  (cytosol)
   Genes: ACIN_RS04245

7. Imidazole-glycerol-3-phosphate synthase, EC 2.4.2.-, 4.1.3.-, 4.3.2.10
   L-Glutamine + phosphoribulosylformimino-AICAR-phosphate → L-Glutamate + 2 H+ + D-erythro-imidazol-glycerol-phosphate + AICAR  (cytosol)
   Genes: ACIN_RS04250 and ACIN_RS04240

8. D-erythro-1-(Imidazol-4-yl)glycerol 3-phosphate hydro-lyase, EC 4.2.1.19
   D-erythro-imidazol-glycerol-phosphate → H2O + imidazole acetol-phosphate  (cytosol)

9. L-Histidinol-phosphate phosphohydrolase, EC 3.1.3.15
   H2O + L-histidinol-phosphate → Phosphate + L-Histidinol  (cytosol)
   Genes: ACIN_RS11165

10. L-Histidinol:NAD+ oxidoreductase, EC 1.1.1.23
   NAD + L-Histidinol ⇌ NADH + H+ + L-Histidinal  (cytosol)
   Genes: ACIN_RS04225

11. L-Histidinal:NAD+ oxidoreductase, EC 1.1.1.23
   H2O + NAD + L-Histidinal → NADH + 2 H+ + L-Histidine  (cytosol)
   Genes: ACIN_RS04225

12. L-histidine ammonia-lyase (urocanate-forming), EC 4.3.1.3
   L-Histidine → NH3 + Urocanate  (cytosol)
   Genes: ACIN_RS01355 and ACIN_RS01365

13. 4,5-Dihydro-4-oxo-5-imidazolepropanoate hydro-lyase, EC 4.2.1.49
   H+ + 4-Imidazolone-5-propanoate ⇌ H2O + Urocanate  (cytosol)
   Genes: ACIN_RS09580 and ACIN_RS01370

14. 4-imidazolone-5-propanoate amidohydrolase, EC 3.5.2.7
   H2O + H+ + 4-Imidazolone-5-propanoate → N-Formimino-L-glutamate  (cytosol)
   Genes: ACIN_RS01375

15. Imidazole acetaldehyde:NAD+ oxidoreductase, EC 1.2.1.3
   H2O + NAD + Imidazole acetaldehyde → NADH + 2 H+ + 4-Imidazoleacetate  (cytosol)
   Genes: ACIN_RS11480

Genes: ACIN_RS04230, ACIN_RS01355, ACIN_RS01365, ACIN_RS04220, ACIN_RS04215, ACIN_RS11165, ACIN_RS04225, ACIN_RS04255, ACIN_RS04245, ACIN_RS01375, ACIN_RS04250, ACIN_RS04240, ACIN_RS11480, ACIN_RS09580, ACIN_RS01370, ACIN_RS01330